One subsystem of SRR9220598.asm1 (Gibbons-Lab/2021_microbiome_course_data), a genome-scale metabolic model of an organism or community that the file does not name: 96 reactions and 4 genes.
The model file names no subsystems; reactions are grouped by the subsystem or pathway that their identifiers have in BiGG, VMH, KEGG or MetaCyc, so a group may be only a fragment of its pathway.

- (R)-3-Hydroxyoctanoyl-[acyl-carrier protein] + CoA <-> Acyl carrier protein + (R)-Hydroxyoctanoyl-CoA in the cytosol. 3 Hydroxyacyl ACPCoA Transacylase, no gene assigned.
- (R)-Hydroxyoctanoyl-CoA <-> H2O + Trans-Oct-2-enoyl-CoA in the cytosol. 3 hydroxyacyl Coa dehydratase   3R  3 hydroxyoctanoyl CoA, encoded by k141_78_212.
- (R)-Hydroxyoctanoyl-CoA + H2O -> 3 hydroxyoctanoic acid + CoA + H+ in the cytosol. R hydroxy acyl CoA thioesterase  C80, encoded by k141_139_186.
- 3 hydroxyoctanoic acid + ATP + CoA -> (R)-Hydroxyoctanoyl-CoA + AMP + Diphosphate in the cytosol. R 3 Hydroxyacid Acyl CoA Synthetase  C80, encoded by k141_159_653.
- 3-Oxooctanoyl-CoA + H+ + NADPH <-> (R)-Hydroxyoctanoyl-CoA + NADP+ in the cytosol. 3R  3 Hydroxyacyl CoANADP oxidoreductase (EC 1.1.1.36), encoded by k141_69_102.
- ATP + (R)-3-Hydroxybutanoate + CoA -> (R)-3-Hydroxybutyryl-CoA + AMP + Diphosphate in the cytosol. R 3 Hydroxyacid Acyl CoA Synthetase  C40, encoded by k141_159_653.
- 3 Hydroxy 4 acetylthiobutanyl CoA + H2O -> 3 Hydroxy 4 acetylthiobutanoic acid + CoA + H+ in the cytosol. 3 Hydroxy 4 Acetylthiobutanoyl CoA Hydrolase, encoded by k141_139_186.
- 3-Oxodecanoyl-CoA + H+ + NADPH <-> (R)-Hydroxydecanoyl-CoA + NADP+ in the cytosol. 3R  3 Hydroxyacyl CoANADP oxidoreductase (EC 1.1.1.36), encoded by k141_69_102.
- (R)-Hydroxydecanoyl-CoA <-> Trans-Dec-2-enoyl-CoA + H2O in the cytosol. 3 hydroxyacyl Coa dehydratase   3R  3 hydroxydecanoyl CoA, encoded by k141_78_212.
- (R)-Hydroxydecanoyl-CoA + H2O -> 3 hydroxydecanoic acid + CoA + H+ in the cytosol. R hydroxy acyl CoA thioesterase  C100, encoded by k141_139_186.
- 3 hydroxydecanoic acid + ATP + CoA -> (R)-Hydroxydecanoyl-CoA + AMP + Diphosphate in the cytosol. R 3 Hydroxyacid Acyl CoA Synthetase  C100, encoded by k141_159_653.
- 3 oxo 4Z decenoyl CoA + H+ + NADPH <-> 3 Hydroxy 4Z decenoyl CoA + NADP+ in the cytosol. 3R  3 Hydroxyacyl CoANADP oxidoreductase, encoded by k141_69_102.
- 3 Hydroxy 4Z decenoyl CoA <-> 2 trans 4 cis decadienoyl CoA + H2O in the cytosol. 3 hydroxyacyl Coa dehydratase   R  3 hydroxy  4Z  decenyl CoA, encoded by k141_78_212.
- 3 Hydroxy 4Z decenoyl CoA + H2O -> 3 Hydroxy 4Z decenic acid + CoA + H+ in the cytosol. R hydroxy phenyl acyl CoA thioesterase  C101, encoded by k141_139_186.
- 3 Hydroxy 4Z decenic acid + ATP + CoA -> 3 Hydroxy 4Z decenoyl CoA + AMP + Diphosphate in the cytosol. R 3 Hydroxyacid Acyl CoA Synthetase  C101, encoded by k141_159_653.
- 3-Oxododecanoyl-CoA + H+ + NADPH <-> (R)-3-Hydroxydodecanoyl-CoA + NADP+ in the cytosol. R  Hydroxyacyl CoANADP oxidoreductase, encoded by k141_69_102.
- (R)-3-Hydroxydodecanoyl-CoA <-> Trans-Dodec-2-enoyl-CoA + H2O in the cytosol. 3 hydroxyacyl Coa dehydratase   3R  3 hydroxydodecanoyl CoA, encoded by k141_78_212.
- (R)-3-Hydroxydodecanoyl-CoA + H2O -> 3 Hydroxydodecanoic acid + CoA + H+ in the cytosol. R hydroxy acyl CoA thioesterase  C120, encoded by k141_139_186.
- 3 Hydroxydodecanoic acid + ATP + CoA -> (R)-3-Hydroxydodecanoyl-CoA + AMP + Diphosphate in the cytosol. R 3 Hydroxyacid Acyl CoA Synthetase  C120, encoded by k141_159_653.
- 3 oxo 5Z dodedecenyl CoA + H+ + NADPH <-> (R)-Hydroxydodecanoyl-5-en-CoA + NADP+ in the cytosol. R  Hydroxyacyl CoANADP oxidoreductase, encoded by k141_69_102.
- (R)-Hydroxydodecanoyl-5-en-CoA <-> Trans cis dodedeca 2 5 dienoyl CoA + H2O in the cytosol. 3 hydroxyacyl Coa dehydratase   3R  3 hydroxy  5Z  dodedecenyl CoA, encoded by k141_78_212.
- (R)-Hydroxydodecanoyl-5-en-CoA + H2O -> 3 Hydroxydodecanoic 5 en acid + CoA + H+ in the cytosol. R hydroxy acyl CoA thioesterase  C121, encoded by k141_139_186.
- 3 Hydroxydodecanoic 5 en acid + ATP + CoA -> (R)-Hydroxydodecanoyl-5-en-CoA + AMP + Diphosphate in the cytosol. R 3 Hydroxyacid Acyl CoA Synthetase  C121, encoded by k141_159_653.
- 3 oxo 6Z dodedecenyl CoA + H+ + NADPH <-> 3 hydroxy 6Z dodedecenyl CoA + NADP+ in the cytosol. R  Hydroxyacyl CoANADP oxidoreductase, encoded by k141_69_102.
- 3 hydroxy 6Z dodedecenyl CoA <-> Trans cis dodedec 2 6 dienoyl CoA + H2O in the cytosol. 3 hydroxyacyl Coa dehydratase   R  3 hydroxy  6Z  dodedecenyl CoA, encoded by k141_78_212.
- 3 hydroxy 6Z dodedecenyl CoA + H2O -> 3 Hydroxydodecanoic 6 en acid + CoA + H+ in the cytosol. R hydroxy acyl CoA thioesterase  C121d6, encoded by k141_139_186.
- 3 Hydroxydodecanoic 6 en acid + ATP + CoA -> 3 hydroxy 6Z dodedecenyl CoA + AMP + Diphosphate in the cytosol. R 3 Hydroxyacid Acyl CoA Synthetase  C121d6, encoded by k141_159_653.
- 3-Oxotetradecanoyl-CoA + H+ + NADPH <-> (R)-3-hydroxytetradecanoyl-coa + NADP+ in the cytosol. 3R  3 Hydroxyacyl CoANADP oxidoreductase (EC 1.1.1.36), encoded by k141_69_102.
- (R)-3-hydroxytetradecanoyl-coa <-> H2O + Trans-Tetradec-2-enoyl-CoA in the cytosol. 3 hydroxyacyl Coa dehydratase   3R  3 hydroxytetradecanoyl CoA, encoded by k141_78_212.
- (R)-3-hydroxytetradecanoyl-coa + H2O -> 3 Hydroxytetradecanoic acid + CoA + H+ in the cytosol. R hydroxy acyl CoA thioesterase  C140, encoded by k141_139_186.
- 3 Hydroxytetradecanoic acid + ATP + CoA -> (R)-3-hydroxytetradecanoyl-coa + AMP + Diphosphate in the cytosol. R 3 Hydroxyacid Acyl CoA Synthetase  C140, encoded by k141_159_653.
- 3 oxo 5Z tetradecenyl CoA + H+ + NADPH <-> 3 hydroxy 5Z tetradecenyl CoA + NADP+ in the cytosol. R  Hydroxyacyl CoANADP oxidoreductase, encoded by k141_69_102.
- 3 hydroxy 5Z tetradecenyl CoA <-> H2O + Trans cis tetradeca 2 5 dienoyl CoA in the cytosol. 3 hydroxyacyl Coa dehydratase   3R  3 hydroxy  5Z  tetradecenyl CoA, encoded by k141_78_212.
- 3 hydroxy 5Z tetradecenyl CoA + H2O -> 3 hydroxy 5Z tetradecenic acid + CoA + H+ in the cytosol. R hydroxy acyl CoA thioesterase  C141, encoded by k141_139_186.
- 3 hydroxy 5Z tetradecenic acid + ATP + CoA -> 3 hydroxy 5Z tetradecenyl CoA + AMP + Diphosphate in the cytosol. R 3 Hydroxyacid Acyl CoA Synthetase  C141, encoded by k141_159_653.
- 3 oxo 7Z tetradecenyl CoA + H+ + NADPH <-> (R)-3-hydroxy-cis-myristol-7-eoyl-CoA + NADP+ in the cytosol. R  Hydroxyacyl CoANADP oxidoreductase, encoded by k141_69_102.
- (R)-3-hydroxy-cis-myristol-7-eoyl-CoA <-> H2O + Trans cis tetradeca 2 7 dienoyl CoA in the cytosol. 3 hydroxyacyl Coa dehydratase   3R  3 hydroxy  7Z  tetradecenyl CoA, encoded by k141_78_212.
- (R)-3-hydroxy-cis-myristol-7-eoyl-CoA + H2O -> 3 hydroxy cis myristol 7 en + CoA + H+ in the cytosol. R hydroxy acyl CoA thioesterase  C141, encoded by k141_139_186.
- 3 hydroxy cis myristol 7 en + ATP + CoA -> (R)-3-hydroxy-cis-myristol-7-eoyl-CoA + AMP + Diphosphate in the cytosol. R 3 Hydroxyacid Acyl CoA Synthetase  C141, encoded by k141_159_653.
- 3 oxo 5Z 8Z tetradec dienyl CoA + H+ + NADPH <-> 3 hydroxy 5Z 8Z tetradecedienyl CoA + NADP+ in the cytosol. R  Hydroxyacyl CoANADP oxidoreductase, encoded by k141_69_102.
- 3 hydroxy 5Z 8Z tetradecedienyl CoA <-> H2O + Trans cis cis tetradec 2 5 8 trienoyl CoA in the cytosol. 3 hydroxyacyl Coa dehydratase   3R  3 hydroxy 5Z 8Z  tetradecedienyl CoA, encoded by k141_78_212.
- 3 hydroxy 5Z 8Z tetradecedienyl CoA + H2O -> 3 hydroxy 5Z 8Z tetradecedienic acid + CoA + H+ in the cytosol. R hydroxy acyl CoA thioesterase  C142, encoded by k141_139_186.
- 3 hydroxy 5Z 8Z tetradecedienic acid + ATP + CoA -> 3 hydroxy 5Z 8Z tetradecedienyl CoA + AMP + Diphosphate in the cytosol. R 3 Hydroxyacid Acyl CoA Synthetase  C142, encoded by k141_159_653.
- 3-Oxohexanoyl-CoA + H+ + NADPH <-> (R)-Hydroxyhexanoyl-CoA + NADP+ in the cytosol. 3R  3 Hydroxyacyl CoANADP oxidoreductase (EC 1.1.1.36), encoded by k141_69_102.
- (R)-Hydroxyhexanoyl-CoA <-> H2O + Trans-Hex-2-enoyl-CoA in the cytosol. 3 hydroxyacyl Coa dehydratase   3R  3 hydroxyhexanoyl CoA, encoded by k141_78_212.
- (R)-Hydroxyhexanoyl-CoA + H2O -> 3 hydroxyhexanoic acid + CoA + H+ in the cytosol. R hydroxy acyl CoA thioesterase  C60, encoded by k141_139_186.
- 3 hydroxyhexanoic acid + ATP + CoA -> (R)-Hydroxyhexanoyl-CoA + AMP + Diphosphate in the cytosol. R 3 Hydroxyacid Acyl CoA Synthetase  C60, encoded by k141_159_653.
- 3 oxoheptanoyl CoA + H+ + NADPH <-> 3 Hydroxyheptanoyl CoA + NADP+ in the cytosol. 3R  3 Hydroxyacyl CoANADP oxidoreductase, encoded by k141_69_102.
- 3 Hydroxyheptanoyl CoA <-> H2O + Hep 2 enoyl CoA in the cytosol. 3 hydroxyacyl Coa dehydratase   3R  3 hydroxyheptanoyl CoA, encoded by k141_78_212.
- 3 Hydroxyheptanoyl CoA + H2O -> 3 hydroxyheptanoic acid + CoA + H+ in the cytosol. R hydroxy acyl CoA thioesterase  C70, encoded by k141_139_186.
- 3 hydroxyheptanoic acid + ATP + CoA -> 3 Hydroxyheptanoyl CoA + AMP + Diphosphate in the cytosol. R 3 Hydroxyacid Acyl CoA Synthetase  C70, encoded by k141_159_653.
- 3 Oxononanoyl CoA + H+ + NADPH <-> 3 Hydroxynonanoyl CoA + NADP+ in the cytosol. 3R  3 Hydroxyacyl CoANADP oxidoreductase, encoded by k141_69_102.
- 3 Hydroxynonanoyl CoA <-> H2O + Nona 2 enoyl CoA in the cytosol. 3 hydroxyacyl Coa dehydratase   3R  3 hydroxynonanoyl CoA, encoded by k141_78_212.
- 3 Hydroxynonanoyl CoA + H2O -> 3 hydroxynonanoic acid + CoA + H+ in the cytosol. R hydroxy acyl CoA thioesterase  C90, encoded by k141_139_186.
- 3 hydroxynonanoic acid + ATP + CoA -> 3 Hydroxynonanoyl CoA + AMP + Diphosphate in the cytosol. R 3 Hydroxyacid Acyl CoA Synthetase  C90, encoded by k141_159_653.
- 3 Oxophenyldecanoyl CoA + H+ + NADPH <-> 3 Hydroxyphenyldecanoyl CoA + NADP+ in the cytosol. R  Hydroxyacyl CoANADP oxidoreductase, encoded by k141_69_102.
- 3 Hydroxyphenyldecanoyl CoA <-> H2O + Phenyl deca 2 enoyl CoA in the cytosol. 3 hydroxyacyl Coa dehydratase   3R  3 hydroxyphenyldecanoyl CoA, encoded by k141_78_212.
- 3 Hydroxyphenyldecanoyl CoA + H2O -> 3 Hydroxy 10 phenyldecanoic acid + CoA + H+ in the cytosol. R hydroxy phenyl acyl CoA thioesterase  Phenyl C100, encoded by k141_139_186.
- 3 Hydroxy 10 phenyldecanoic acid + ATP + CoA -> 3 Hydroxyphenyldecanoyl CoA + AMP + Diphosphate in the cytosol. R 3 Hydroxyacid Acyl CoA Synthetase  Phenyl C100, encoded by k141_159_653.
- 3 Oxophenylbutanoyl CoA + H+ + NADPH <-> 3 Hydroxyphenylbutanoyl CoA + NADP+ in the cytosol. R  Hydroxyacyl CoANADP oxidoreductase, encoded by k141_69_102.
- 3 Hydroxyphenylbutanoyl CoA <-> H2O + 4 Phenyl but 2 enoyl CoA in the cytosol. 3 hydroxyacyl Coa dehydratase   3R  3 hydroxyphenylbutanoyl CoA, encoded by k141_78_212.
- 3 Hydroxyphenylbutanoyl CoA + H2O -> 3 Hydroxyphenylbutanoic acid + CoA + H+ in the cytosol. R hydroxy phenyl acyl CoA thioesterase  Phenyl C40, encoded by k141_139_186.
- 3 Hydroxyphenylbutanoic acid + ATP + CoA -> 3 Hydroxyphenylbutanoyl CoA + AMP + Diphosphate in the cytosol. R 3 Hydroxyacid Acyl CoA Synthetase  Phenyl C40, encoded by k141_159_653.
- 3 Oxophenylpentanoyl CoA + H+ + NADPH <-> 3 Hydroxyphenylpentanoyl CoA + NADP+ in the cytosol. R  Hydroxyacyl CoANADP oxidoreductase, encoded by k141_69_102.
- 3 Hydroxyphenylpentanoyl CoA <-> H2O + Phenyl pent 2 enoyl CoA in the cytosol. 3 hydroxyacyl Coa dehydratase   3R  3 hydroxyphenylpentanoyl CoA, encoded by k141_78_212.
- 3 Hydroxyphenylpentanoyl CoA + H2O -> 3 Hydroxy 5 phenylpentanoic acic + CoA + H+ in the cytosol. R hydroxy phenyl acyl CoA thioesterase  Phenyl C50, encoded by k141_139_186.
- 3 Hydroxy 5 phenylpentanoic acic + ATP + CoA -> 3 Hydroxyphenylpentanoyl CoA + AMP + Diphosphate in the cytosol. R 3 Hydroxyacid Acyl CoA Synthetase  Phenyl C50, encoded by k141_159_653.
- 3 Oxophenylhexanoyl CoA + H+ + NADPH <-> 3 Hydroxyphenylhexanoyl CoA + NADP+ in the cytosol. R  Hydroxyacyl CoANADP oxidoreductase, encoded by k141_69_102.
- 3 Hydroxyphenylhexanoyl CoA <-> H2O + Phenyl hexa 2 enoyl CoA in the cytosol. 3 hydroxyacyl Coa dehydratase   3R  3 hydroxyphenylhexanoyl CoA, encoded by k141_78_212.
- 3 Hydroxyphenylhexanoyl CoA + H2O -> 3 Hydroxy 6 phenylhexanoic acid + CoA + H+ in the cytosol. R hydroxy phenyl acyl CoA thioesterase  Phenyl C60, encoded by k141_139_186.
- 3 Hydroxy 6 phenylhexanoic acid + ATP + CoA -> 3 Hydroxyphenylhexanoyl CoA + AMP + Diphosphate in the cytosol. R 3 Hydroxyacid Acyl CoA Synthetase  Phenyl C60, encoded by k141_159_653.
- 3 Oxophenylheptanoyl CoA + H+ + NADPH <-> 3 Hydroxyphenylheptanoyl CoA + NADP+ in the cytosol. R  Hydroxyacyl CoANADP oxidoreductase, encoded by k141_69_102.
- 3 Hydroxyphenylheptanoyl CoA <-> H2O + Phenyl hepta 2 enoyl CoA in the cytosol. 3 hydroxyacyl Coa dehydratase   3R  3 hydroxyphenylheptanoyl CoA, encoded by k141_78_212.
- 3 Hydroxyphenylheptanoyl CoA + H2O -> 3 Hydroxy 7 phenylheptanoic acid + CoA + H+ in the cytosol. R hydroxy phenyl acyl CoA thioesterase  Phenyl C70, encoded by k141_139_186.
- 3 Hydroxy 7 phenylheptanoic acid + ATP + CoA -> 3 Hydroxyphenylheptanoyl CoA + AMP + Diphosphate in the cytosol. R 3 Hydroxyacid Acyl CoA Synthetase  Phenyl C70, encoded by k141_159_653.
- 3 Oxophenyloctanoyl CoA + H+ + NADPH <-> 3 Hydroxyphenyloctanoyl CoA + NADP+ in the cytosol. R  Hydroxyacyl CoANADP oxidoreductase, encoded by k141_69_102.
- 3 Hydroxyphenyloctanoyl CoA <-> H2O + Phenyl octa 2 enoyl CoA in the cytosol. 3 hydroxyacyl Coa dehydratase   3R  3 hydroxyphenyloctanoyl CoA, encoded by k141_78_212.
- 3 Hydroxyphenyloctanoyl CoA + H2O -> 3 Hydroxy 8 phenyloctanoic acid + CoA + H+ in the cytosol. R hydroxy phenyl acyl CoA thioesterase  Phenyl C80, encoded by k141_139_186.
- 3 Hydroxy 8 phenyloctanoic acid + ATP + CoA -> 3 Hydroxyphenyloctanoyl CoA + AMP + Diphosphate in the cytosol. R 3 Hydroxyacid Acyl CoA Synthetase  Phenyl C80, encoded by k141_159_653.
- 3 Oxophenylnonanoyl CoA + H+ + NADPH <-> 3 Hydroxyphenylnonanoyl CoA + NADP+ in the cytosol. R  Hydroxyacyl CoANADP oxidoreductase, encoded by k141_69_102.
- 3 Hydroxyphenylnonanoyl CoA <-> H2O + Phenyl nona 2 enoyl CoA in the cytosol. 3 hydroxyacyl Coa dehydratase   3R  3 hydroxyphenylnonanoyl CoA, encoded by k141_78_212.
- 3 Hydroxyphenylnonanoyl CoA + H2O -> 3 Hydroxy 9 phenylnonanoic acid + CoA + H+ in the cytosol. R hydroxy phenyl acyl CoA thioesterase  Phenyl C90, encoded by k141_139_186.
- 3 Hydroxy 9 phenylnonanoic acid + ATP + CoA -> 3 Hydroxyphenylnonanoyl CoA + AMP + Diphosphate in the cytosol. R 3 Hydroxyacid Acyl CoA Synthetase  Phenyl C90, encoded by k141_159_653.
- 3 Oxo 6 acetylthiohexanoyl CoA + H+ + NADPH <-> 3 Hydroxy 6 acetylthiohexanoyl CoA + NADP+ in the cytosol. R  Hydroxyacyl CoANADP oxidoreductase, encoded by k141_69_102.
- 3 Hydroxy 6 acetylthiohexanoyl CoA <-> 6 acetylthiohex 2 enoyl CoA + H2O in the cytosol. 3 hydroxyacyl Coa dehydratase   3R  3 hydroxy 6 acetylthiohexanoyl CoA, encoded by k141_78_212.
- 3 Hydroxy 6 acetylthiohexanoyl CoA + H2O -> 3 Hydroxy 6acetylthiohexanoic acid + CoA + H+ in the cytosol. R hydroxy acetylthio acyl CoA thioesterase  Acetylthio C60, encoded by k141_139_186.
- 3 Hydroxy 6acetylthiohexanoic acid + ATP + CoA -> 3 Hydroxy 6 acetylthiohexanoyl CoA + AMP + Diphosphate in the cytosol. R 3 Hydroxyacid Acyl CoA Synthetase  Acetylthio C60, encoded by k141_159_653.
- 3 Hydroxyhexadecanoic acid + ATP + CoA -> 3 Hydroxyhexadecanoyl CoA + AMP + Diphosphate in the cytosol. R 3 Hydroxyacid Acyl CoA Synthetase  C160, encoded by k141_159_653.
- 3 Hydroxyhexadecanoyl CoA <-> H2O + Trans-Hexadec-2-enoyl-CoA in the cytosol. 3 hydroxyacyl Coa dehydratase   3R  3 hydroxyhexadecanoyl CoA, encoded by k141_78_212.
- 3 Hydroxyhexadecanoyl CoA + H2O -> 3 Hydroxyhexadecanoic acid + CoA + H+ in the cytosol. R hydroxy acyl CoA thioesterase  C160, encoded by k141_139_186.
- 3 Hydroxypentanoic acid + ATP + CoA -> 3 Hydroxpypentoyl CoA + AMP + Diphosphate in the cytosol. R 3 Hydroxyacid Acyl CoA Synthetase  C50, encoded by k141_159_653.
- 3 Hydroxpypentoyl CoA <-> H2O + Pent-2-enoyl-CoA in the cytosol. 3 hydroxyacyl Coa dehydratase   3R  3 hydroxypentanoyl CoA, encoded by k141_78_212.
- 3 Hydroxpypentoyl CoA + H2O -> 3 Hydroxypentanoic acid + CoA + H+ in the cytosol. R hydroxy acyl CoA thioesterase  C50, encoded by k141_139_186.
- 3 Hydroxy 4 acetylthiobutanoic acid + ATP + CoA -> 3 Hydroxy 4 acetylthiobutanyl CoA + AMP + Diphosphate in the cytosol. R 3 Hydroxyacid Acyl CoA Synthetase  Acetylthio C40, encoded by k141_159_653.
- 3 Hydroxy 4 acetylthiobutanyl CoA <-> 4 acetylthiobut 2 enoyl CoA + H2O in the cytosol. 3 hydroxyacyl Coa dehydratase   3R  3 hydroxy 4 acetylthiobutanoyl CoA, encoded by k141_78_212.
- 3 Hydroxy 4 acetylthiobutanyl CoA + H2O -> 3 Hydroxy 4 acetylthiobutanoic acid + CoA + H+ in the cytosol. R hydroxy acetylthio acyl CoA thioesterase  Acetylthio C40, encoded by k141_139_186.

Genes: k141_159_653, k141_139_186, k141_78_212, k141_69_102

Subsystem: PHAs Metabolism